Arginine and Ornithine Degradation in Staphylococcus aureus subsp. aureus MRSA252
Subsystem of Staphylococcus aureus subsp. aureus MRSA252 SEED model (ModelSEED/ProjectNotebooks), a genome-scale metabolic model of Staphylococcus aureus subsp. aureus MRSA252. It holds 4 reactions and 4 genes.

reaction | equation | compartment | EC | gene rule | PMID
rxn00503: L-1-Pyrroline-5-carboxylate:NAD+ oxidoreductase | 2 H2O + NAD + 1-Pyrroline-5-carboxylate <-> NADH + L-Glutamate + H+ | cytosol | 1.5.1.12 | peg.2496 | -
rxn00394: L-Arginine amidinohydrolase | H2O + L-Arginine <-> Ornithine + Urea | cytosol | 3.5.3.1 | peg.2127 | -
rxn00471: L-Ornithine ammonia-lyase(cyclizing) | Ornithine -> NH3 + H+ + L-Proline | cytosol | 4.3.1.12 | peg.107 | -
rxn00395: L-Arginine iminohydrolase | H2O + L-Arginine -> NH3 + Citrulline | cytosol | 3.5.3.6 | peg.2572 | -

Genes: peg.2496, peg.2127, peg.2572, peg.107